One subsystem of Accumulibacter_sp__SK-11_SEED_model (sandialabs/RetSynth), a genome-scale metabolic model of an organism or community that the file does not name: 3 reactions and 3 genes.
The model file names no subsystems; reactions are grouped by the subsystem or pathway that their identifiers have in BiGG, VMH, KEGG or MetaCyc, so a group may be only a fragment of its pathway.

reaction | equation | compartment | EC | gene rule | PMID
6-Carboxyhexanoyl-CoA:L-alanine C-carboxyhexanoyltransferase | H+ + Pimeloyl-CoA + L-Alanine -> CO2 + 8-Amino-7-oxononanoate + CoA | cytosol_0 | 2.3.1.47 | kb|g.215461.CDS.2102 | -
Biotin:CoA ligase (AMP-forming) | PPi + Biotinyl-5-AMP -> H+ + ATP + BIOT | cytosol_0 | 6.3.4.10 | kb|g.215461.CDS.3136 | -
7,8-Diaminononanoate:carbon-dioxide cyclo-ligase | ATP + CO2 + 7-8-Diaminononanoate -> Dethiobiotin + 3 H+ + Phosphate + ADP | cytosol_0 | 6.3.3.3 | kb|g.215461.CDS.2598 | -

Genes: kb|g.215461.CDS.2102, kb|g.215461.CDS.3136, kb|g.215461.CDS.2598

Subsystem: Biotin metabolism